Pathway: Carbon fixation in photosynthetic organisms - Vibrio cholerae O1 El Tor FJ147
KEGG pathway vcf00710
Organism: Vibrio cholerae O1 El Tor FJ147 (Prokaryotes > Bacteria > other Gammaproteobacteria > Vibrio)
Derived from the reference map by orthology, which does not show that the pathway is active here.
Class: Metabolism > Energy metabolism

CAM (Crassulacean acid metabolism), dark (module M00168, complete in this genome)
Step 1: Phosphoenolpyruvate + CO2 => Oxaloacetate. Orthophosphate + Oxaloacetate <=> H2O + Phosphoenolpyruvate + CO2 (R00345, EC 4.1.1.31). Catalysed by phosphoenolpyruvate carboxylase: IR04_18305.
Step 2: Oxaloacetate => (S)-Malate. (S)-Malate + NAD+ <=> Oxaloacetate + NADH + H+ (R00342, EC 1.1.1.37). Catalysed by malate dehydrogenase: IR04_07130.

Reductive pentose phosphate cycle (Calvin cycle) (module M00165, partly present)
Step 1: CO2 + D-Ribulose 1,5-bisphosphate => 3-Phospho-D-glycerate. Reaction R00024. No gene is listed for this step.
Step 2: 3-Phospho-D-glycerate => 3-Phospho-D-glyceroyl phosphate. ATP + 3-Phospho-D-glycerate <=> ADP + 3-Phospho-D-glyceroyl phosphate (R01512, EC 2.7.2.3). Catalysed by phosphoglycerate kinase: IR04_07405.
Step 3: 3-Phospho-D-glyceroyl phosphate => D-Glyceraldehyde 3-phosphate. D-Glyceraldehyde 3-phosphate + Orthophosphate + NAD+ <=> 3-Phospho-D-glyceroyl phosphate + NADH + H+ (R01061, EC 1.2.1.12). Catalysed by glyceraldehyde 3-phosphate dehydrogenase (phosphorylating): IR04_03670, IR04_15135.
Step 4: D-Glyceraldehyde 3-phosphate <=> Glycerone phosphate (R01015, EC 5.3.1.1). Catalysed by triosephosphate isomerase (TIM): IR04_18405.
Step 5: D-Glyceraldehyde 3-phosphate + Glycerone phosphate => D-Fructose 1,6-bisphosphate. D-Fructose 1,6-bisphosphate <=> Glycerone phosphate + D-Glyceraldehyde 3-phosphate (R01068, EC 4.1.2.13). Catalysed by fructose-bisphosphate aldolase, class II: IR04_07415.
Step 6: D-Fructose 1,6-bisphosphate => D-Fructose 6-phosphate. D-Fructose 1,6-bisphosphate + H2O <=> D-Fructose 6-phosphate + Orthophosphate (R00762, EC 3.1.3.11). Catalysed by fructose-1,6-bisphosphatase II: IR04_18490; fructose-1,6-bisphosphatase I: IR04_17810.
Step 7: D-Fructose 6-phosphate + D-Glyceraldehyde 3-phosphate <=> D-Erythrose 4-phosphate + D-Xylulose 5-phosphate (R01067, EC 2.2.1.1). Catalysed by transketolase: IR04_07385, IR04_02655.
Step 8: D-Erythrose 4-phosphate + Glycerone phosphate => Sedoheptulose 1,7-bisphosphate. Sedoheptulose 1,7-bisphosphate <=> Glycerone phosphate + D-Erythrose 4-phosphate (R01829, EC 4.1.2.13). Catalysed by fructose-bisphosphate aldolase, class II: IR04_07415.
Step 9: From the product of step 7: D-Erythrose 4-phosphate + D-Fructose 6-phosphate => Sedoheptulose 7-phosphate + D-Glyceraldehyde 3-phosphate. Sedoheptulose 7-phosphate + D-Glyceraldehyde 3-phosphate <=> D-Erythrose 4-phosphate + D-Fructose 6-phosphate (R08575, EC 2.2.1.2). Catalysed by transaldolase: IR04_02650.
Step 10: From the product of step 8: Sedoheptulose 1,7-bisphosphate => Sedoheptulose 7-phosphate. Reaction R01845. No gene is listed for this step.
Step 11: Sedoheptulose 7-phosphate + D-Glyceraldehyde 3-phosphate <=> D-Ribose 5-phosphate + D-Xylulose 5-phosphate (R01641, EC 2.2.1.1). Catalysed by transketolase: IR04_07385, IR04_02655.
Step 12: D-Ribose 5-phosphate <=> D-Ribulose 5-phosphate (R01056, EC 5.3.1.6). Catalysed by ribose 5-phosphate isomerase A: IR04_17480.
Step 13: From the product of step 11: D-Xylulose 5-phosphate => D-Ribulose 5-phosphate. D-Ribulose 5-phosphate <=> D-Xylulose 5-phosphate (R01529, EC 5.1.3.1). Catalysed by ribulose-phosphate 3-epimerase: IR04_18205.
Step 14: D-Ribulose 5-phosphate => D-Ribulose 1,5-bisphosphate. ATP + D-Ribulose 5-phosphate <=> ADP + D-Ribulose 1,5-bisphosphate (R01523, EC 2.7.1.19). Catalysed by phosphoribulokinase: IR04_18145.

Further reactions
* Oxaloacetate => Phosphoenolpyruvate. ATP + Oxaloacetate <=> ADP + Phosphoenolpyruvate + CO2 (R00341, EC 4.1.1.49). Catalysed by phosphoenolpyruvate carboxykinase (ATP): IR04_18735.
* (S)-Malate <=> Pyruvate + CO2. (S)-Malate + NADP+ <=> Pyruvate + CO2 + NADPH + H+ (R00216, EC 1.1.1.40). Catalysed by malate dehydrogenase (oxaloacetate-decarboxylating)(NADP+): IR04_18455.

Modules complete in this genome
* CAM (Crassulacean acid metabolism), dark (M00168)
